AGORA2 Escherichia coli 9 0111: Purine catabolism
Organism: Escherichia coli 9 0111
17 reactions and 25 genes.

- 5-amino-1-(5-phospho-D-ribosyl)imidazole-4-carboxylate + H+ -> 5-amino-1-(5-phospho-D-ribosyl)imidazole + CO2 in the cytosol. 5aizc decarboxylase (EC 4.1.1.21), encoded by (EC90111_RS03035 and EC90111_RS03040) or EC90111_RS03035 or EC90111_RS03040. MetaNetX MNXR81638.
- 5-Hydroxyisourate + H2O <-> 5-Hydroxy-2-oxo-4-ureido-2,5-dihydro-1H-imidazole-5-carboxylate + H+ in the cytosol. 5-Hydroxyisourate amidohydrolase, encoded by WP_000126558.1 or EC90111_RS25390.
- Adenosine + H2O + H+ -> Inosine + Ammonium in the cytosol. Adenosine Deaminase (EC 3.5.4.4), encoded by WP_000567490.1 or EC90111_RS15390. Rhea 24411; KEGG R01560; MetaNetX MNXR95432.
- Inosine + phosphate <-> Hypoxanthine + alpha-D-Ribose 1-phosphate in the cytosol. Purine-Nucleoside Phosphorylase (Inosine) (EC 2.4.2.1, 2.4.2.15), encoded by EC90111_RS05945 or EC90111_RS21635 or (WP_000084574.1 or WP_000224879.1). Rhea 27649; KEGG R01863; MetaNetX MNXR103347.
- Deoxyinosine + phosphate <-> 2-Deoxy-D-ribose 1-phosphate + Hypoxanthine in the cytosol. Purine-Nucleoside Phosphorylase (Deoxyinosine) (EC 2.4.2.1, 2.4.2.4), encoded by EC90111_RS05945 or EC90111_RS21635 or (WP_000084574.1 or WP_000224879.1). Rhea 27753; KEGG R02748; MetaNetX MNXR103348.
- 2-deoxyadenosine + phosphate <-> 2-Deoxy-D-ribose 1-phosphate + Adenine in the cytosol. Purine-Nucleoside Phosphorylase (Deoxyadenosine) (EC 2.4.2.1), encoded by EC90111_RS05945 or EC90111_RS21635 or (WP_000224879.1 or WP_000084574.1). Rhea 27745; KEGG R02557; MetaNetX MNXR103344.
- Deoxyguanosine + phosphate <-> 2-Deoxy-D-ribose 1-phosphate + Guanine in the cytosol. Purine-Nucleoside Phosphorylase (Deoxyguanosine) (EC 2.4.2.1, 2.4.2.4), encoded by EC90111_RS05945 or EC90111_RS21635 or (WP_000224879.1 or WP_000084574.1). Rhea 27741; KEGG R01969; MetaNetX MNXR103346.
- Guanine + H2O + H+ -> Ammonium + Xanthine in the cytosol. Guanine Deaminase (EC 3.5.4.3), encoded by (WP_001295158.1 or EC90111_RS23790) or (EC90111_RS15390 or WP_000567490.1). Rhea 14668; KEGG R01676; MetaNetX MNXR100464.
- Diphosphate + Xanthosine 5-phosphate <-> 5-Phospho-alpha-D-ribose 1-diphosphate + Xanthine in the cytosol. Xanthine phosphoribosyltransferase, reversible (EC 2.4.2.22, 2.4.2.8), encoded by EC90111_RS01170 or EC90111_RS01820 or WP_001291990.1. MetaNetX MNXR70076.
- H2O + NAD+ + Xanthine -> H+ + NADH + Urate in the cytosol. Xanthine:NAD+ Oxidoreductase (EC 1.17.1.4), encoded by EC90111_RS01930 or (EC90111_RS23705 and EC90111_RS23715 and EC90111_RS23710). MetaNetX MNXR5348.
- Guanosine + phosphate <-> Guanine + alpha-D-Ribose 1-phosphate in the cytosol. Purine-Nucleoside Phosphorylase (Guanosine) (EC 2.4.2.1, 2.4.2.15), encoded by EC90111_RS05945 or EC90111_RS21635 or (WP_000084574.1 or WP_000224879.1). Rhea 13236; KEGG R02147; MetaNetX MNXR103345.
- Nebularine + phosphate <-> Purine + alpha-D-Ribose 1-phosphate in the cytosol. Purine nucleoside:orthophosphate ribosyltransferase, encoded by WP_000084574.1 or WP_000224879.1.
- Adenosine + H2O -> Adenine + D-ribose in the cytosol. adenosine hydrolase (EC 3.2.2.8), encoded by EC90111_RS20575 or EC90111_RS05745. MetaNetX MNXR68287.
- Allantoin + H2O -> allantoate + H+ in the cytosol. allantoinase (EC 3.5.2.5), encoded by EC90111_RS02985. MetaNetX MNXR81659.
- H2O + IMP -> Inosine + phosphate in the cytosol. 5-Nucleotidase (IMP) (EC 3.1.3.5, 3.1.3.99), encoded by EC90111_RS02860. Rhea 27721; KEGG R01126; MetaNetX MNXR102030.
- NAD+ + (-)-Ureidoglycolate -> H+ + NADH + Oxalureate in the cytosol. ureidoglycolate dehydrogenase (EC 1.1.1.154), encoded by (EC90111_RS03010 or WP_000703920.1) or (WP_000703920.1 or EC90111_RS03010). MetaNetX MNXR5296.
- NADP+ + (-)-Ureidoglycolate <-> H+ + NADPH + Oxalureate in the cytosol. (S)-urdglyc[c]:nad[c]P+ oxidoreductase (EC 1.1.1.154), encoded by (EC90111_RS03010 or WP_000703920.1) or (EC90111_RS03010 or WP_000703920.1). MetaNetX MNXR6856.

Genes: EC90111_RS03035, EC90111_RS03040, WP_000126558.1, EC90111_RS25390, WP_000567490.1, EC90111_RS15390, EC90111_RS20575, EC90111_RS05745, EC90111_RS02985, WP_001295158.1, EC90111_RS23790, EC90111_RS02860, WP_000084574.1, WP_000224879.1, EC90111_RS05945, EC90111_RS21635, EC90111_RS03010, WP_000703920.1, EC90111_RS01170, EC90111_RS01820, WP_001291990.1, EC90111_RS01930, EC90111_RS23705, EC90111_RS23715, EC90111_RS23710